A KEGG organism pathway
Organism: Okeanomitos corallinicola (Prokaryotes > Bacteria > Cyanobacteriota > Okeanomitos)
Projected from a reference pathway through KEGG orthologs, so not all of it need apply to this organism.
Only part of this genome's gene assignments is listed here. (part 2 of 4)

## Reaction sequence 16
(4) Sulfite <=> Hydrogen sulfide. Hydrogen sulfide + 6 Oxidized ferredoxin + 3 H2O <=> Sulfite + 6 Reduced ferredoxin + 6 H+ (R00859, EC 1.8.7.1). Catalysed by sulfite reductase (ferredoxin): sir (WJM97_16105).

## Reaction sequence 17
(1) Glycine + Lipoylprotein <=> [Protein]-S8-aminomethyldihydrolipoyllysine + CO2 (R03425, EC 1.4.4.2). Catalysed by glycine cleavage system P protein (glycine dehydrogenase): gcvP (WJM97_16275).
(2) [Protein]-S8-aminomethyldihydrolipoyllysine + Tetrahydrofolate <=> Dihydrolipoylprotein + 5,10-Methylenetetrahydrofolate + Ammonia (R04125, EC 2.1.2.10). Catalysed by glycine cleavage system T protein (aminomethyltransferase): gcvT (WJM97_16285).
(3) Dihydrolipoylprotein <=> Lipoylprotein. Dihydrolipoylprotein + NAD+ <=> Lipoylprotein + NADH + H+ (R03815, EC 1.8.1.4). Catalysed by dihydrolipoyl dehydrogenase: lpdA (WJM97_18690).
(4) From the substrate of step 2: Glycine + Tetrahydrofolate <=> Ammonia + 5,10-Methylenetetrahydrofolate. Glycine + Tetrahydrofolate + NAD+ <=> 5,10-Methylenetetrahydrofolate + Ammonia + CO2 + NADH + H+ (R01221, EC 1.4.1.27). Catalysed by glycine cleavage system P protein (glycine dehydrogenase): gcvP; dihydrolipoyl dehydrogenase: lpdA; glycine cleavage system T protein (aminomethyltransferase): gcvT; glycine cleavage system H protein: gcvH (WJM97_16280).

## Reaction sequence 18 (genes listed for only part of it)
(1) Pyruvate + Thiamin diphosphate => 2-(alpha-Hydroxyethyl)thiamine diphosphate. Pyruvate + Thiamin diphosphate <=> 2-(alpha-Hydroxyethyl)thiamine diphosphate + CO2 (R00014, EC 1.2.4.1, 2.2.1.6). Catalysed by pyruvate dehydrogenase E1 component subunit alpha: pdhA (WJM97_18570); acetolactate synthase I/III small subunit: ilvN (WJM97_03165).
(2) 2-(alpha-Hydroxyethyl)thiamine diphosphate + Enzyme N6-(lipoyl)lysine <=> [Dihydrolipoyllysine-residue acetyltransferase] S-acetyldihydrolipoyllysine + Thiamin diphosphate (R03270, EC 1.2.4.1). Catalysed by pyruvate dehydrogenase E1 component subunit alpha: pdhA.
(3) [Dihydrolipoyllysine-residue acetyltransferase] S-acetyldihydrolipoyllysine => Acetyl-CoA + Enzyme N6-(dihydrolipoyl)lysine. Reaction R02569.
- Alternative to steps 1-3: Pyruvate <=> Acetyl-CoA. Pyruvate + CoA + NAD+ <=> Acetyl-CoA + CO2 + NADH + H+ (R00209, EC 1.2.1.104). Catalysed by pyruvate dehydrogenase E1 component subunit alpha: pdhA; dihydrolipoyl dehydrogenase: lpdA. Alternatively: 2 Reduced ferredoxin + Acetyl-CoA + CO2 + 2 H+ <=> 2 Oxidized ferredoxin + Pyruvate + CoA (R01196, EC 1.2.7.1). Catalysed by pyruvate-ferredoxin/flavodoxin oxidoreductase: nifJ (WJM97_18505). Alternatively: Pyruvate + CoA + Oxidized flavodoxin <=> Acetyl-CoA + CO2 + Reduced flavodoxin (R10866, EC 1.2.8.1). Catalysed by pyruvate-ferredoxin/flavodoxin oxidoreductase: nifJ.
(4) Enzyme N6-(dihydrolipoyl)lysine <=> Enzyme N6-(lipoyl)lysine. Enzyme N6-(dihydrolipoyl)lysine + NAD+ <=> Enzyme N6-(lipoyl)lysine + NADH + H+ (R07618, EC 1.8.1.4). Catalysed by dihydrolipoyl dehydrogenase: lpdA.

## Reaction sequence 19
(1) D-Glucose 1-phosphate <=> dTDP-glucose. dTTP + D-Glucose 1-phosphate <=> Diphosphate + dTDP-glucose (R02328, EC 2.7.7.24). Catalysed by glucose-1-phosphate thymidylyltransferase: rfbA (WJM97_00955).
(2) dTDP-glucose <=> dTDP-4-oxo-6-deoxy-D-glucose. dTDP-glucose <=> dTDP-4-oxo-6-deoxy-D-glucose + H2O (R06513, EC 4.2.1.46). Catalysed by dTDP-glucose 4,6-dehydratase: rfbB (WJM97_00950).
(3) dTDP-4-oxo-6-deoxy-D-glucose <=> dTDP-4-dehydro-beta-L-rhamnose (R06514, EC 5.1.3.13). Catalysed by dTDP-4-dehydrorhamnose 3,5-epimerase: rfbC (WJM97_00960), rfbC (WJM97_06640).
(4) dTDP-4-dehydro-beta-L-rhamnose <=> dTDP-L-rhamnose. dTDP-L-rhamnose + NADP+ <=> dTDP-4-dehydro-beta-L-rhamnose + NADPH + H+ (R02777, EC 1.1.1.133). Catalysed by dTDP-4-dehydrorhamnose reductase: rfbD (WJM97_00965).

## Reaction sequence 20
(1) Octanoyl-[acp] <=> [Lipoyl-carrier protein E2]-N6-octanoyl-L-lysine. Octanoyl-[acp] + Lipoyl-carrier protein E2 <=> [Lipoyl-carrier protein E2]-N6-octanoyl-L-lysine + Acyl-carrier protein (R12427, EC 2.3.1.181). Catalysed by lipoyl(octanoyl) transferase: lipB (WJM97_00220).
(2) [Lipoyl-carrier protein E2]-N6-octanoyl-L-lysine <=> Enzyme N6-(dihydrolipoyl)lysine. [Lipoyl-carrier protein E2]-N6-octanoyl-L-lysine + [Fe-S] cluster scaffold protein carrying a [4Fe-4S]2+ cluster + 2 S-Adenosyl-L-methionine + 2 Reduced [2Fe-2S] ferredoxin + 8 H+ <=> Enzyme N6-(dihydrolipoyl)lysine + [Fe-S] cluster scaffold protein + 2 Hydrogen sulfide + 4 Fe2+ + 2 L-Methionine + 2 5'-Deoxyadenosine + 2 Oxidized [2Fe-2S] ferredoxin (R12423, EC 2.8.1.8). Catalysed by lipoyl synthase: lipA (WJM97_06035), lipA (WJM97_17955).
(3) From the substrate of step 1: Octanoyl-[acp] <=> [Glycine cleavage system H]-N6-octanoyl-L-lysine. Octanoyl-[acp] + Glycine cleavage system H <=> [Glycine cleavage system H]-N6-octanoyl-L-lysine + Acyl-carrier protein (R12428, EC 2.3.1.181). Catalysed by lipoyl(octanoyl) transferase: lipB.
(4) [Glycine cleavage system H]-N6-octanoyl-L-lysine <=> Dihydrolipoylprotein. [Glycine cleavage system H]-N6-octanoyl-L-lysine + [Fe-S] cluster scaffold protein carrying a [4Fe-4S]2+ cluster + 2 S-Adenosyl-L-methionine + 2 Reduced [2Fe-2S] ferredoxin + 8 H+ <=> Dihydrolipoylprotein + [Fe-S] cluster scaffold protein + 2 Hydrogen sulfide + 4 Fe2+ + 2 L-Methionine + 2 5'-Deoxyadenosine + 2 Oxidized [2Fe-2S] ferredoxin (R12424, EC 2.8.1.8). Catalysed by lipoyl synthase: lipA.

## Reaction sequence 21 (genes listed for only part of it)
(1) Ammonia <=> L-Glutamine. ATP + L-Glutamate + Ammonia <=> ADP + Orthophosphate + L-Glutamine (R00253, EC 6.3.1.2). Catalysed by glutamine synthetase: glnA (WJM97_03970).
(2) L-Glutamine <=> Carbamoyl phosphate. 2 ATP + L-Glutamine + HCO3- + H2O <=> 2 ADP + Orthophosphate + L-Glutamate + Carbamoyl phosphate (R00575, EC 6.3.5.5). Catalysed by carbamoyl-phosphate synthase large subunit: carB (WJM97_18730); carbamoyl-phosphate synthase small subunit: carA (WJM97_18750).
(3) Carbamoyl phosphate <=> L-Citrulline. Carbamoyl phosphate + L-Ornithine <=> Orthophosphate + L-Citrulline (R01398, EC 2.1.3.3). Catalysed by ornithine carbamoyltransferase: argF (WJM97_14910).
(4) L-Citrulline <=> N-(L-Arginino)succinate. Reaction R01954.
(5) N-(L-Arginino)succinate <=> L-Arginine. N-(L-Arginino)succinate <=> Fumarate + L-Arginine (R01086, EC 4.3.2.1). Catalysed by argininosuccinate lyase: argH (WJM97_04155).
(6) L-Arginine <=> CO2 + Ammonia. Reaction R13308.

## Reaction sequence 22
(1) Lycopene <=> gamma-Carotene (R05341, EC 5.5.1.19). Catalysed by lycopene cyclase CruA: WJM97_00800; lycopene cyclase CruP: WJM97_18300.
(2) gamma-Carotene <=> beta-Carotene (R03824, EC 5.5.1.19). Catalysed by lycopene cyclase CruA: WJM97_00800; lycopene cyclase CruP: WJM97_18300.
(3) beta-Carotene => beta-Cryptoxanthin. beta-Carotene + 2 Reduced ferredoxin + H+ + Oxygen <=> beta-Cryptoxanthin + 2 Oxidized ferredoxin + H2O (R07558, EC 1.14.13.-). Catalysed by beta-carotene hydroxylase: crtR (WJM97_04350).
(4) beta-Cryptoxanthin => Zeaxanthin. beta-Cryptoxanthin + 2 Reduced ferredoxin + H+ + Oxygen <=> Zeaxanthin + 2 Oxidized ferredoxin + H2O (R07559, EC 1.14.13.-). Catalysed by beta-carotene hydroxylase: crtR.

## Reaction sequence 23 (genes listed for only part of it)
(1) Chorismate <=> Anthranilate. Chorismate + Ammonia <=> Anthranilate + Pyruvate + H2O (R00985, EC 4.1.3.27). Catalysed by anthranilate synthase component I: trpE (WJM97_10195). Alternatively: Chorismate + L-Glutamine <=> Anthranilate + Pyruvate + L-Glutamate (R00986, EC 4.1.3.27). Catalysed by anthranilate synthase component I: trpE.
(2) Anthranilate <=> N-(5-Phospho-D-ribosyl)anthranilate. Reaction R01073.
(3) N-(5-Phospho-D-ribosyl)anthranilate <=> 1-(2-Carboxyphenylamino)-1-deoxy-D-ribulose 5-phosphate. Reaction R03509.
(4) 1-(2-Carboxyphenylamino)-1-deoxy-D-ribulose 5-phosphate <=> Indoleglycerol phosphate. Reaction R03508.
(5) Indoleglycerol phosphate <=> L-Tryptophan. L-Serine + Indoleglycerol phosphate <=> L-Tryptophan + D-Glyceraldehyde 3-phosphate + H2O (R02722, EC 4.2.1.20). Catalysed by tryptophan synthase alpha chain: trpA (WJM97_18365).

## Reaction sequence 24
(1) Dimethylallyl diphosphate + Isopentenyl diphosphate <=> Geranyl diphosphate. Dimethylallyl diphosphate + Isopentenyl diphosphate <=> Diphosphate + Geranyl diphosphate (R01658, EC 2.5.1.1). Catalysed by geranylgeranyl diphosphate synthase, type II: crtE (WJM97_08445).
(2) Geranyl diphosphate + Isopentenyl diphosphate <=> trans,trans-Farnesyl diphosphate. Geranyl diphosphate + Isopentenyl diphosphate <=> Diphosphate + trans,trans-Farnesyl diphosphate (R02003, EC 2.5.1.10). Catalysed by geranylgeranyl diphosphate synthase, type II: crtE.
(3) trans,trans-Farnesyl diphosphate + Isopentenyl diphosphate <=> Geranylgeranyl diphosphate. trans,trans-Farnesyl diphosphate + Isopentenyl diphosphate <=> Diphosphate + Geranylgeranyl diphosphate (R02061, EC 2.5.1.29). Catalysed by geranylgeranyl diphosphate synthase, type II: crtE.

## Reaction sequence 25 (genes listed for only part of it)
(1) 3-Methyl-2-oxobutanoic acid + Acetyl-CoA <=> alpha-Isopropylmalate. Reaction R01213.
(2) alpha-Isopropylmalate => (2R,3S)-3-Isopropylmalate. alpha-Isopropylmalate <=> 2-Isopropylmaleate + H2O (R03968, EC 4.2.1.33). Catalysed by 3-isopropylmalate/(R)-2-methylmalate dehydratase large subunit: leuC (WJM97_15045); 3-isopropylmalate/(R)-2-methylmalate dehydratase small subunit: leuD (WJM97_15035). Then: (2R,3S)-3-Isopropylmalate <=> 2-Isopropylmaleate + H2O (R04001, EC 4.2.1.33). Catalysed by 3-isopropylmalate/(R)-2-methylmalate dehydratase large subunit: leuC; 3-isopropylmalate/(R)-2-methylmalate dehydratase small subunit: leuD.
(3) (2R,3S)-3-Isopropylmalate <=> 4-Methyl-2-oxopentanoate. (2R,3S)-3-Isopropylmalate + NAD+ <=> (2S)-2-Isopropyl-3-oxosuccinate + NADH + H+ (R04426, EC 1.1.1.85). Catalysed by 3-isopropylmalate dehydrogenase: leuB (WJM97_12180). Then: 4-Methyl-2-oxopentanoate + CO2 <=> (2S)-2-Isopropyl-3-oxosuccinate (R01652). Non-enzymatic.

## Reaction sequence 26 (genes listed for only part of it)
(1) D-Glucose 1-phosphate <=> UDP-glucose. Reaction R00289.
(2) UDP-glucose <=> Amylose. Reaction R00292.
(3) From the substrate of step 1: D-Glucose 1-phosphate <=> ADP-glucose. ATP + D-Glucose 1-phosphate <=> Diphosphate + ADP-glucose (R00948, EC 2.7.7.27). Catalysed by glucose-1-phosphate adenylyltransferase: WJM97_17835.
(4) ADP-glucose <=> Amylose. ADP-glucose + Amylose <=> ADP + Amylose (R02421, EC 2.4.1.21). Catalysed by starch synthase: glgA (WJM97_04840), glgA (WJM97_16600).
(5) Amylose <=> Starch (R02110, EC 2.4.1.18). Catalysed by 1,4-alpha-glucan branching enzyme: glgB (WJM97_00305).

## Reaction sequence 27 (genes listed for only part of it)
(1) L-Glutamate <=> L-Glutamyl 5-phosphate. ATP + L-Glutamate <=> ADP + L-Glutamyl 5-phosphate (R00239, EC 2.7.2.11). Catalysed by glutamate 5-kinase: proB (WJM97_16890).
(2) L-Glutamyl 5-phosphate <=> L-Glutamate 5-semialdehyde. Reaction R03313.
(3) L-Glutamate 5-semialdehyde <=> (S)-1-Pyrroline-5-carboxylate. L-Glutamate 5-semialdehyde <=> (S)-1-Pyrroline-5-carboxylate + H2O (R03314). Non-enzymatic.
(4) (S)-1-Pyrroline-5-carboxylate <=> L-Proline. L-Proline + NADP+ <=> (S)-1-Pyrroline-5-carboxylate + NADPH + H+ (R01251, EC 1.5.1.2). Catalysed by pyrroline-5-carboxylate reductase: proC (WJM97_20825).

## Reaction sequence 28
(1) Phosphoenolpyruvate + CO2 <=> Oxaloacetate. Orthophosphate + Oxaloacetate <=> H2O + Phosphoenolpyruvate + CO2 (R00345, EC 4.1.1.31). Catalysed by phosphoenolpyruvate carboxylase: ppc (WJM97_02020).
(2) Oxaloacetate <=> (S)-Malate. (S)-Malate + NAD+ <=> Oxaloacetate + NADH + H+ (R00342, EC 1.1.1.37). Catalysed by malate dehydrogenase: mdh (WJM97_01180).

## Reaction sequence 29
(1) L-Proline <=> (S)-1-Pyrroline-5-carboxylate. L-Proline + Quinone <=> (S)-1-Pyrroline-5-carboxylate + Hydroquinone (R01253, EC 1.5.5.2). Catalysed by RHH-type transcriptional regulator, proline utilization regulon repressor / proline dehydrogenase / delta 1-pyrroline-5-carboxylate dehydrogenase: pruA (WJM97_17780).
(2) (S)-1-Pyrroline-5-carboxylate <=> L-Glutamate 5-semialdehyde. L-Glutamate 5-semialdehyde <=> (S)-1-Pyrroline-5-carboxylate + H2O (R03314). Non-enzymatic.
(3) L-Glutamate 5-semialdehyde <=> L-Glutamate. L-Glutamate 5-semialdehyde + NADP+ + H2O <=> L-Glutamate + NADPH + H+ (R13148, EC 1.2.1.88). Catalysed by RHH-type transcriptional regulator, proline utilization regulon repressor / proline dehydrogenase / delta 1-pyrroline-5-carboxylate dehydrogenase: pruA.

## Reaction sequence 30 (genes listed for only part of it)
(1) CO2 + D-Ribulose 1,5-bisphosphate <=> 3-Phospho-D-glycerate. D-Ribulose 1,5-bisphosphate + CO2 + H2O <=> 2 3-Phospho-D-glycerate (R00024, EC 4.1.1.39). Catalysed by ribulose-bisphosphate carboxylase large chain: WJM97_18400.
(2) 3-Phospho-D-glycerate <=> 3-Phospho-D-glyceroyl phosphate. Reaction R01512 (WJM97_14955), as in step 3 of reaction sequence 7.
(3) 3-Phospho-D-glyceroyl phosphate <=> D-Glyceraldehyde 3-phosphate. Reaction R01061 (gap), as in step 2 of reaction sequence 7.
(4) D-Glyceraldehyde 3-phosphate <=> Glycerone phosphate. Reaction R01015 (tpiA), as in step 1 of reaction sequence 7.
(5) D-Glyceraldehyde 3-phosphate + Glycerone phosphate <=> D-Fructose 1,6-bisphosphate. D-Fructose 1,6-bisphosphate <=> Glycerone phosphate + D-Glyceraldehyde 3-phosphate (R01068, EC 4.1.2.13). Catalysed by fructose-bisphosphate aldolase, class II: fba (WJM97_17785).
(6) D-Fructose 1,6-bisphosphate <=> D-Fructose 6-phosphate. D-Fructose 1,6-bisphosphate + H2O <=> D-Fructose 6-phosphate + Orthophosphate (R00762, EC 3.1.3.11). Catalysed by fructose-1,6-bisphosphatase I: fbp (WJM97_05945); fructose-1,6-bisphosphatase II / sedoheptulose-1,7-bisphosphatase: glpX (WJM97_11385).
(7) D-Fructose 6-phosphate + D-Glyceraldehyde 3-phosphate <=> D-Erythrose 4-phosphate + D-Xylulose 5-phosphate. Reaction R01067 (tkt), as in step 1 of reaction sequence 15.
(8) D-Erythrose 4-phosphate + Glycerone phosphate <=> Sedoheptulose 1,7-bisphosphate. Sedoheptulose 1,7-bisphosphate <=> Glycerone phosphate + D-Erythrose 4-phosphate (R01829, EC 4.1.2.13). Catalysed by fructose-bisphosphate aldolase, class II: fba.
(9) From the product of step 7: D-Erythrose 4-phosphate + D-Fructose 6-phosphate <=> Sedoheptulose 7-phosphate + D-Glyceraldehyde 3-phosphate. Reaction R08575.
(10) From the product of step 8: Sedoheptulose 1,7-bisphosphate <=> Sedoheptulose 7-phosphate. Sedoheptulose 1,7-bisphosphate + H2O <=> Sedoheptulose 7-phosphate + Orthophosphate (R01845, EC 3.1.3.11, 3.1.3.37). Catalysed by fructose-1,6-bisphosphatase II / sedoheptulose-1,7-bisphosphatase: glpX.
(11) Sedoheptulose 7-phosphate + D-Glyceraldehyde 3-phosphate <=> D-Ribose 5-phosphate + D-Xylulose 5-phosphate. Reaction R01641 (tkt), as in step 3 of reaction sequence 15.
(12) D-Ribose 5-phosphate <=> D-Ribulose 5-phosphate. Reaction R01056 (rpiA), as in step 5 of reaction sequence 15.
(13) From the product of step 11: D-Xylulose 5-phosphate <=> D-Ribulose 5-phosphate. Reaction R01529 (rpe), as in step 4 of reaction sequence 15.
(14) D-Ribulose 5-phosphate <=> D-Ribulose 1,5-bisphosphate. Reaction R01523.

## Reaction sequence 31 (genes listed for only part of it)
(1) Geranylgeranyl diphosphate <=> Prephytoene diphosphate. 2 Geranylgeranyl diphosphate <=> Diphosphate + Prephytoene diphosphate (R02065, EC 2.5.1.32). Catalysed by 15-cis-phytoene synthase: crtB (WJM97_02270).
(2) Prephytoene diphosphate <=> 15-cis-Phytoene. Prephytoene diphosphate <=> Diphosphate + 15-cis-Phytoene (R04218, EC 2.5.1.32). Catalysed by 15-cis-phytoene synthase: crtB.
(3) 15-cis-Phytoene <=> 15,9'-dicis-Phytofluene. 15-cis-Phytoene + Plastoquinone <=> 15,9'-dicis-Phytofluene + Plastoquinol (R09653, EC 1.3.5.5). Catalysed by 15-cis-phytoene desaturase: pds (WJM97_02265).
(4) 15,9'-dicis-Phytofluene <=> 9,15,9'-tricis-zeta-Carotene. 15,9'-dicis-Phytofluene + Plastoquinone <=> 9,15,9'-tricis-zeta-Carotene + Plastoquinol (R09654, EC 1.3.5.5). Catalysed by 15-cis-phytoene desaturase: pds.
(5) 9,15,9'-tricis-zeta-Carotene <=> 9,9'-dicis-zeta-Carotene. Reaction R09655.
(6) 9,9'-dicis-zeta-Carotene <=> 7,9,9'-tricis-Neurosporene. 9,9'-dicis-zeta-Carotene + Quinone <=> 7,9,9'-tricis-Neurosporene + Hydroquinone (R09656, EC 1.3.5.6). Catalysed by zeta-carotene desaturase: zds (WJM97_09120).
(7) 7,9,9'-tricis-Neurosporene <=> 7,9,7',9'-tetracis-Lycopene. 7,9,9'-tricis-Neurosporene + Quinone <=> 7,9,7',9'-tetracis-Lycopene + Hydroquinone (R09658, EC 1.3.5.6). Catalysed by zeta-carotene desaturase: zds.
(8) 7,9,7',9'-tetracis-Lycopene <=> Lycopene (R07512, EC 5.2.1.13). Catalysed by prolycopene isomerase: crtH (WJM97_08715).
(9) From the product of step 2: 15-cis-Phytoene <=> all-trans-Phytofluene. Reaction R09692.
(10) all-trans-Phytofluene <=> all-trans-zeta-Carotene. all-trans-Phytofluene + Acceptor <=> all-trans-zeta-Carotene + Reduced acceptor (R04787, EC 1.3.5.5). Catalysed by 15-cis-phytoene desaturase: pds.
(11) all-trans-zeta-Carotene <=> all-trans-Neurosporene. all-trans-zeta-Carotene + Reduced acceptor + Oxygen <=> all-trans-Neurosporene + 2 H2O + Acceptor (R04798, EC 1.3.5.6). Catalysed by zeta-carotene desaturase: zds.
(12) all-trans-Neurosporene <=> Lycopene. all-trans-Neurosporene + Reduced acceptor + Oxygen <=> Lycopene + Acceptor + 2 H2O (R04800, EC 1.3.5.6). Catalysed by zeta-carotene desaturase: zds.

## Reaction sequence 32 (genes listed for only part of it)
(1) Pyruvate <=> (S)-2-Acetolactate. (S)-2-Acetolactate + CO2 <=> 2 Pyruvate (R00226, EC 2.2.1.6). Catalysed by acetolactate synthase I/III small subunit: ilvN.
(2) (S)-2-Acetolactate <=> 3-Hydroxy-3-methyl-2-oxobutanoic acid (R05071, EC 1.1.1.86). Catalysed by ketol-acid reductoisomerase: ilvC (WJM97_10585).
(3) 3-Hydroxy-3-methyl-2-oxobutanoic acid => (R)-2,3-Dihydroxy-3-methylbutanoate. (R)-2,3-Dihydroxy-3-methylbutanoate + NADP+ <=> 3-Hydroxy-3-methyl-2-oxobutanoic acid + NADPH + H+ (R04440, EC 1.1.1.86). Catalysed by ketol-acid reductoisomerase: ilvC.
- Alternative to steps 2-3: (S)-2-Acetolactate => (R)-2,3-Dihydroxy-3-methylbutanoate. (R)-2,3-Dihydroxy-3-methylbutanoate + NADP+ <=> (S)-2-Acetolactate + NADPH + H+ (R04439, EC 1.1.1.86). Catalysed by ketol-acid reductoisomerase: ilvC.
(4) (R)-2,3-Dihydroxy-3-methylbutanoate <=> 3-Methyl-2-oxobutanoic acid. (R)-2,3-Dihydroxy-3-methylbutanoate <=> 3-Methyl-2-oxobutanoic acid + H2O (R04441, EC 4.2.1.9). Catalysed by dihydroxy-acid dehydratase: ilvD (WJM97_04875).
(5) 3-Methyl-2-oxobutanoic acid <=> L-Valine. Reaction R01214.
(6) New starting compound: 2-Oxobutanoate <=> (S)-2-Aceto-2-hydroxybutanoate. Pyruvate + 2-Oxobutanoate <=> (S)-2-Aceto-2-hydroxybutanoate + CO2 (R08648, EC 2.2.1.6). Catalysed by acetolactate synthase I/III small subunit: ilvN.
(7) (S)-2-Aceto-2-hydroxybutanoate <=> (R)-3-Hydroxy-3-methyl-2-oxopentanoate (R05069, EC 1.1.1.86). Catalysed by ketol-acid reductoisomerase: ilvC.
(8) (R)-3-Hydroxy-3-methyl-2-oxopentanoate => (R)-2,3-Dihydroxy-3-methylpentanoate. (R)-2,3-Dihydroxy-3-methylpentanoate + NADP+ <=> (R)-3-Hydroxy-3-methyl-2-oxopentanoate + NADPH + H+ (R05068, EC 1.1.1.86). Catalysed by ketol-acid reductoisomerase: ilvC.
(9) (R)-2,3-Dihydroxy-3-methylpentanoate <=> (S)-3-Methyl-2-oxopentanoic acid. (R)-2,3-Dihydroxy-3-methylpentanoate <=> (S)-3-Methyl-2-oxopentanoic acid + H2O (R05070, EC 4.2.1.9). Catalysed by dihydroxy-acid dehydratase: ilvD.
(10) (S)-3-Methyl-2-oxopentanoic acid <=> L-Isoleucine. Reaction R02199.

## Reaction sequence 33 (genes listed for only part of it)
(1) Acetyl-CoA <=> Pyruvate. Reaction R01196 (nifJ), as in the alternative to steps 1-3 of reaction sequence 18. Alternatively: Reaction R10866 (nifJ), as in the alternative to steps 1-3 of reaction sequence 18.
(2) Pyruvate <=> Phosphoenolpyruvate. ATP + Pyruvate + H2O <=> AMP + Phosphoenolpyruvate + Orthophosphate (R00199, EC 2.7.9.2). Catalysed by pyruvate, water dikinase: ppsA (WJM97_05465), WJM97_13940.
(3) Phosphoenolpyruvate <=> Oxaloacetate. Reaction R00345 (ppc), as in step 1 of reaction sequence 28.
(4) Oxaloacetate <=> (S)-Malate. Reaction R00342 (mdh), as in step 2 of reaction sequence 28.
(5) (S)-Malate <=> Fumarate. Reaction R01082.
(6) Fumarate <=> Succinate. Quinone + Succinate <=> Hydroquinone + Fumarate (R02164, EC 1.3.5.1). Catalysed by succinate dehydrogenase flavoprotein subunit: WJM97_21230; succinate dehydrogenase iron-sulfur subunit: WJM97_01405.
(7) Succinate <=> Succinyl-CoA. Reaction R00405.
(8) Succinyl-CoA <=> 2-Oxoglutarate. Reaction R01197.
(9) 2-Oxoglutarate <=> Isocitrate. Reaction R00267 (WJM97_15105), as in step 3 of reaction sequence 6.
(10) Isocitrate <=> cis-Aconitate. Reaction R01900 (acnB), as in step 2 of reaction sequence 6.
(11) cis-Aconitate <=> Citrate. Reaction R01325 (acnB), as in step 2 of reaction sequence 6.
(12) Citrate <=> (3S)-Citryl-CoA. Reaction R01322.
(13) (3S)-Citryl-CoA <=> Oxaloacetate + Acetyl-CoA. Reaction R00354.

## Reaction sequence 34 (genes listed for only part of it)
(1) 5-Phospho-alpha-D-ribose 1-diphosphate <=> 1-(5-Phospho-D-ribosyl)-ATP. 1-(5-Phospho-D-ribosyl)-ATP + Diphosphate <=> ATP + 5-Phospho-alpha-D-ribose 1-diphosphate (R01071, EC 2.4.2.17). Catalysed by ATP phosphoribosyltransferase: hisG (WJM97_06745).
(2) 1-(5-Phospho-D-ribosyl)-ATP <=> Phosphoribosyl-AMP. 1-(5-Phospho-D-ribosyl)-ATP + H2O <=> Phosphoribosyl-AMP + Diphosphate (R04035, EC 3.6.1.31). Catalysed by phosphoribosyl-AMP cyclohydrolase / phosphoribosyl-ATP pyrophosphohydrolase: hisIE (WJM97_10490).
(3) Phosphoribosyl-AMP <=> 5-(5-Phospho-D-ribosylaminoformimino)-1-(5-phosphoribosyl)-imidazole-4-carboxamide. Phosphoribosyl-AMP + H2O <=> 5-(5-Phospho-D-ribosylaminoformimino)-1-(5-phosphoribosyl)-imidazole-4-carboxamide (R04037, EC 3.5.4.19). Catalysed by phosphoribosyl-AMP cyclohydrolase / phosphoribosyl-ATP pyrophosphohydrolase: hisIE.
(4) 5-(5-Phospho-D-ribosylaminoformimino)-1-(5-phosphoribosyl)-imidazole-4-carboxamide <=> N-(5'-Phospho-D-1'-ribulosylformimino)-5-amino-1-(5''-phospho-D-ribosyl)-4-imidazolecarboxamide (R04640, EC 5.3.1.16). Catalysed by phosphoribosylformimino-5-aminoimidazole carboxamide ribotide isomerase: hisA (WJM97_11260).
(5) N-(5'-Phospho-D-1'-ribulosylformimino)-5-amino-1-(5''-phospho-D-ribosyl)-4-imidazolecarboxamide <=> D-erythro-1-(Imidazol-4-yl)glycerol 3-phosphate. N-(5'-Phospho-D-1'-ribulosylformimino)-5-amino-1-(5''-phospho-D-ribosyl)-4-imidazolecarboxamide + L-Glutamine <=> D-erythro-1-(Imidazol-4-yl)glycerol 3-phosphate + 1-(5'-Phosphoribosyl)-5-amino-4-imidazolecarboxamide + L-Glutamate (R04558, EC 4.3.2.10). Catalysed by imidazole glycerol-phosphate synthase subunit HisF: hisF (WJM97_05030); imidazole glycerol-phosphate synthase subunit HisH: hisH (WJM97_08395).
(6) D-erythro-1-(Imidazol-4-yl)glycerol 3-phosphate <=> 3-(Imidazol-4-yl)-2-oxopropyl phosphate. D-erythro-1-(Imidazol-4-yl)glycerol 3-phosphate <=> 3-(Imidazol-4-yl)-2-oxopropyl phosphate + H2O (R03457, EC 4.2.1.19). Catalysed by imidazoleglycerol-phosphate dehydratase: hisB (WJM97_11850).
(7) 3-(Imidazol-4-yl)-2-oxopropyl phosphate <=> L-Histidinol phosphate. Reaction R03243.
(8) L-Histidinol phosphate <=> L-Histidinol. Reaction R03013.
(9) L-Histidinol <=> L-Histidinal. L-Histidinol + NAD+ <=> L-Histidinal + NADH + H+ (R03012, EC 1.1.1.23). Catalysed by histidinol dehydrogenase: hisD (WJM97_11885).
(10) L-Histidinal <=> L-Histidine. L-Histidinal + H2O + NAD+ <=> L-Histidine + NADH + H+ (R01163, EC 1.1.1.23). Catalysed by histidinol dehydrogenase: hisD.

## Reaction sequence 35 (genes listed for only part of it)
(1) Cob(II)yrinate a,c diamide <=> Adenosyl cobyrinate a,c diamide. Reaction R12184.
(2) Adenosyl cobyrinate a,c diamide <=> Adenosyl cobyrinate hexaamide. Adenosyl cobyrinate a,c diamide + 4 L-Glutamine + 4 ATP + 4 H2O <=> Adenosyl cobyrinate hexaamide + 4 L-Glutamate + 4 Orthophosphate + 4 ADP (R05225, EC 6.3.5.10). Catalysed by adenosylcobyric acid synthase: cobQ (WJM97_09085).
(3) Adenosyl cobyrinate hexaamide <=> Adenosyl cobinamide. ATP + Adenosyl cobyrinate hexaamide + (R)-1-Aminopropan-2-ol <=> ADP + Orthophosphate + Adenosyl cobinamide (R07302, EC 6.3.1.10). Catalysed by adenosylcobinamide-phosphate synthase: cbiB (WJM97_11745).
(4) Adenosyl cobinamide <=> Adenosyl cobinamide phosphate. Adenosyl cobinamide + ATP <=> Adenosyl cobinamide phosphate + ADP (R05221, EC 2.7.1.156). Catalysed by adenosylcobinamide kinase / adenosylcobinamide-phosphate guanylyltransferase: cobU (WJM97_00175). Alternatively: Adenosyl cobinamide + GTP <=> Adenosyl cobinamide phosphate + GDP (R06558, EC 2.7.1.156). Catalysed by adenosylcobinamide kinase / adenosylcobinamide-phosphate guanylyltransferase: cobU.
- Alternative to steps 3-4: Adenosyl cobyrinate hexaamide <=> Adenosyl cobinamide phosphate. Adenosyl cobyrinate hexaamide + D-1-Aminopropan-2-ol O-phosphate + ATP <=> Adenosyl cobinamide phosphate + ADP + Orthophosphate (R06529, EC 6.3.1.10). Catalysed by adenosylcobinamide-phosphate synthase: cbiB.
(5) Adenosyl cobinamide phosphate <=> Adenosine-GDP-cobinamide. Adenosyl cobinamide phosphate + GTP <=> Adenosine-GDP-cobinamide + Diphosphate (R05222, EC 2.7.7.62). Catalysed by adenosylcobinamide kinase / adenosylcobinamide-phosphate guanylyltransferase: cobU.
(6) New starting compound: Dimethylbenzimidazole <=> N1-(5-Phospho-alpha-D-ribosyl)-5,6-dimethylbenzimidazole. Reaction R04148.
(7) N1-(5-Phospho-alpha-D-ribosyl)-5,6-dimethylbenzimidazole <=> alpha-Ribazole. Reaction R04594.
(8) Adenosine-GDP-cobinamide + alpha-Ribazole <=> Cobamide coenzyme. Cobamide coenzyme + GMP <=> Adenosine-GDP-cobinamide + alpha-Ribazole (R05223, EC 2.7.8.26). Catalysed by adenosylcobinamide-GDP ribazoletransferase: cobS (WJM97_12025).

## Reaction sequence 36 (genes listed for only part of it)
(1) Phosphoenolpyruvate + D-Erythrose 4-phosphate <=> 2-Dehydro-3-deoxy-D-arabino-heptonate 7-phosphate. Phosphoenolpyruvate + D-Erythrose 4-phosphate + H2O <=> 2-Dehydro-3-deoxy-D-arabino-heptonate 7-phosphate + Orthophosphate (R01826, EC 2.5.1.54). Catalysed by 3-deoxy-7-phosphoheptulonate synthase: aroF (WJM97_05225).
(2) 2-Dehydro-3-deoxy-D-arabino-heptonate 7-phosphate <=> 3-Dehydroquinate. 2-Dehydro-3-deoxy-D-arabino-heptonate 7-phosphate <=> 3-Dehydroquinate + Orthophosphate (R03083, EC 4.2.3.4). Catalysed by 3-dehydroquinate synthase: aroB (WJM97_15370).
(3) 3-Dehydroquinate <=> 3-Dehydroshikimate. 3-Dehydroquinate <=> 3-Dehydroshikimate + H2O (R03084, EC 4.2.1.10). Catalysed by 3-dehydroquinate dehydratase II: aroQ (WJM97_05995).
(4) 3-Dehydroshikimate <=> Shikimate. Reaction R02413.
(5) Shikimate <=> Shikimate 3-phosphate. ATP + Shikimate <=> ADP + Shikimate 3-phosphate (R02412, EC 2.7.1.71). Catalysed by shikimate kinase: WJM97_22640.
(6) Shikimate 3-phosphate <=> 5-O-(1-Carboxyvinyl)-3-phosphoshikimate. Phosphoenolpyruvate + Shikimate 3-phosphate <=> Orthophosphate + 5-O-(1-Carboxyvinyl)-3-phosphoshikimate (R03460, EC 2.5.1.19). Catalysed by 3-phosphoshikimate 1-carboxyvinyltransferase: aroA (WJM97_07855).
(7) 5-O-(1-Carboxyvinyl)-3-phosphoshikimate <=> Chorismate. 5-O-(1-Carboxyvinyl)-3-phosphoshikimate <=> Chorismate + Orthophosphate (R01714, EC 4.2.3.5). Catalysed by chorismate synthase: aroC (WJM97_08850).

## Reaction sequence 37 (genes listed for only part of it)
(1) Malonyl-[acyl-carrier protein] <=> Malonyl-[acp] methyl ester. Reaction R09543.
(2) Malonyl-[acp] methyl ester <=> 3-Ketoglutaryl-[acp] methyl ester. Reaction R10115.
(3) 3-Ketoglutaryl-[acp] methyl ester <=> 3-Hydroxyglutaryl-[acp] methyl ester. 3-Ketoglutaryl-[acp] methyl ester + NADPH + H+ <=> 3-Hydroxyglutaryl-[acp] methyl ester + NADP+ (R10116, EC 1.1.1.100). Catalysed by 3-oxoacyl-[acyl-carrier protein] reductase: fabG.
(4) 3-Hydroxyglutaryl-[acp] methyl ester <=> Enoylglutaryl-[acp] methyl ester. 3-Hydroxyglutaryl-[acp] methyl ester <=> Enoylglutaryl-[acp] methyl ester + H2O (R10117, EC 4.2.1.59). Catalysed by 3-hydroxyacyl-[acyl-carrier-protein] dehydratase: fabZ.
(5) Enoylglutaryl-[acp] methyl ester <=> Glutaryl-[acp] methyl ester. Enoylglutaryl-[acp] methyl ester + NADPH + H+ <=> Glutaryl-[acp] methyl ester + NADP+ (R10118, EC 1.3.1.10). Catalysed by enoyl-[acyl-carrier protein] reductase I: fabI.
(6) Glutaryl-[acp] methyl ester <=> 3-Ketopimeloyl-[acp] methyl ester. Reaction R10119.
(7) 3-Ketopimeloyl-[acp] methyl ester <=> 3-Hydroxypimeloyl-[acp] methyl ester. 3-Ketopimeloyl-[acp] methyl ester + NADPH + H+ <=> 3-Hydroxypimeloyl-[acp] methyl ester + NADP+ (R10120, EC 1.1.1.100). Catalysed by 3-oxoacyl-[acyl-carrier protein] reductase: fabG.
(8) 3-Hydroxypimeloyl-[acp] methyl ester <=> Enoylpimeloyl-[acp] methyl ester. 3-Hydroxypimeloyl-[acp] methyl ester <=> Enoylpimeloyl-[acp] methyl ester + H2O (R10121, EC 4.2.1.59). Catalysed by 3-hydroxyacyl-[acyl-carrier-protein] dehydratase: fabZ.
(9) Enoylpimeloyl-[acp] methyl ester <=> Pimeloyl-[acyl-carrier protein] methyl ester. Enoylpimeloyl-[acp] methyl ester + NADPH + H+ <=> Pimeloyl-[acyl-carrier protein] methyl ester + NADP+ (R10122, EC 1.3.1.10). Catalysed by enoyl-[acyl-carrier protein] reductase I: fabI.
(10) Pimeloyl-[acyl-carrier protein] methyl ester <=> Pimeloyl-[acyl-carrier protein]. Reaction R09725.

## Reaction sequence 38 (genes listed for only part of it)
(1) IMP <=> Xanthosine 5'-phosphate. Reaction R01130.
(2) Xanthosine 5'-phosphate <=> GMP. ATP + Xanthosine 5'-phosphate + Ammonia <=> AMP + Diphosphate + GMP (R01230, EC 6.3.5.2). Catalysed by GMP synthase (glutamine-hydrolysing): guaA (WJM97_19485). Alternatively: ATP + Xanthosine 5'-phosphate + L-Glutamine + H2O <=> AMP + Diphosphate + GMP + L-Glutamate (R01231, EC 6.3.5.2). Catalysed by GMP synthase (glutamine-hydrolysing): guaA.
(3) GMP <=> GDP. ATP + GMP <=> ADP + GDP (R00332, EC 2.7.4.8). Catalysed by guanylate kinase: gmk (WJM97_15975).
(4) GDP <=> GTP. ATP + GDP <=> ADP + GTP (R00330, EC 2.7.4.6). Catalysed by nucleoside-diphosphate kinase: ndk.

## Reaction sequence 39 (genes listed for only part of it)
(1) ADP <=> dADP. Reaction R02017.

The pathway described above: Metabolic pathways - Okeanomitos corallinicola
KEGG pathway ocf01100
